One subsystem of EMBL GEMs Rhodopseudomonas palustris BisA53, a genome-scale metabolic model of Rhodopseudomonas palustris BisA53: 78 reactions and 4 genes.
The model file names no subsystems; reactions are grouped by the subsystem or pathway that their identifiers have in BiGG, VMH, KEGG or MetaCyc, so a group may be only a fragment of its pathway.

- Acetate [extracellular space] <-> Acetate [periplasm]. Acetate transport via diffusion (extracellular to periplasm), encoded by WP_011666268.1.
- Agmatine [extracellular space] <-> Agmatine [periplasm]. Agmatine transport via diffusion (extracellular to periplasm), no gene assigned.
- AMP [extracellular space] <-> AMP [periplasm]. AMP transport via diffusion (extracellular to periplasm), no gene assigned.
- N-Acetyl-D-glucosamine(anhydrous)N-Acetylmuramic acid [extracellular space] <-> N-Acetyl-D-glucosamine(anhydrous)N-Acetylmuramic acid [periplasm]. GlcNAc-anhMurNAc transport via diffusion (extracellular to periplasm), no gene assigned.
- L-Arginine [extracellular space] <-> L-Arginine [periplasm]. L-arginine transport via diffusion (extracellular to periplasm), no gene assigned.
- Arsenite [extracellular space] <-> Arsenite [periplasm]. Arsenite transport via diffusion (extracellular to periplasm), no gene assigned.
- L-Aspartate [extracellular space] <-> L-Aspartate [periplasm]. L-aspartate transport via diffusion (extracellular to periplasm), no gene assigned.
- Butanesulfonate [extracellular space] <-> Butanesulfonate [periplasm]. Butanesulfonate transport via diffusion (extracellular to periplasm), encoded by WP_011666268.1.
- Butyrate (n-C4:0) [extracellular space] <-> Butyrate (n-C4:0) [periplasm]. Butyrate transport via diffusion (extracellular to periplasm), encoded by WP_011666268.1.
- Calcium [extracellular space] <-> Calcium [periplasm]. Calcium (Ca+2) transport via diffusion (extracellular to periplasm) (EC 3.6.3.8), encoded by WP_011666268.1.
- Cadmium [extracellular space] <-> Cadmium [periplasm]. Cadmium (Cd+2) transport via diffusion (extracellular to periplasm), encoded by WP_011666268.1.
- Citrate [extracellular space] <-> Citrate [periplasm]. Citrate transport via diffusion (extracellular to periplasm), no gene assigned.
- Chloride [extracellular space] <-> Chloride [periplasm]. Chloride (Cl-1) transport via diffusion (extracellular to periplasm), encoded by WP_011666268.1.
- CMP [extracellular space] <-> CMP [periplasm]. CMP transport via diffusion (extracellular to periplasm), no gene assigned.
- CO2 [extracellular space] <-> CO2 [periplasm]. CO2 transport via diffusion (extracellular to periplasm), encoded by WP_011666268.1.
- Co2+ [extracellular space] <-> Co2+ [periplasm]. Cobalt (Co+2) transport via diffusion (extracellular to periplasm), encoded by WP_011666268.1.
- Cu2+ [extracellular space] <-> Cu2+ [periplasm]. Copper (Cu+2) transport via diffusion (extracellular to periplasm), encoded by WP_011666268.1.
- Cytidine [extracellular space] <-> Cytidine [periplasm]. Cytidine transport via diffusion (extracellular to periplasm), no gene assigned.
- DAMP [extracellular space] <-> DAMP [periplasm]. DAMP transport via diffusion (extracellular to periplasm), no gene assigned.
- Decanoate (n-C10:0) [extracellular space] <-> Decanoate (n-C10:0) [periplasm]. Decanoate transport via diffusion (extracellular to periplasm), no gene assigned.
- DCMP [extracellular space] <-> DCMP [periplasm]. DCMP transport via diffusion (extracellular to periplasm), no gene assigned.
- DGMP [extracellular space] <-> DGMP [periplasm]. DGMP transport via diffusion (extracellular to periplasm), no gene assigned.
- Deoxyguanosine [extracellular space] <-> Deoxyguanosine [periplasm]. Deoxyguanosine transport via diffusion (extracellular to periplasm), no gene assigned.
- DTMP [extracellular space] <-> DTMP [periplasm]. DTMP transport via diffusion (extracellular to periplasm), no gene assigned.
- Ethanesulfonate [extracellular space] <-> Ethanesulfonate [periplasm]. Ethanesulfonate transport via diffusion (extracellular to periplasm), encoded by WP_011666268.1.
- Ethanol [extracellular space] <-> Ethanol [periplasm]. Ethanol transport via diffusion (extracellular to periplasm), encoded by WP_011666268.1.
- Fe2+ [extracellular space] <-> Fe2+ [periplasm]. Iron (II) transport via diffusion (extracellular to periplasm), encoded by WP_011666268.1.
- Fe3+ [extracellular space] <-> Fe3+ [periplasm]. Iron (III) transport via diffusion (extracellular to periplasm), encoded by WP_011666268.1.
- Formamide [extracellular space] <-> Formamide [periplasm]. Formamide transport via diffusion extracellular to periplasm, no gene assigned.
- Formate [extracellular space] <-> Formate [periplasm]. Formate transport via diffusion (extracellular to periplasm), encoded by WP_011666268.1.
- Sn-Glycero-3-phosphocholine [extracellular space] <-> Sn-Glycero-3-phosphocholine [periplasm]. Glycero-3-phosphocholine transport via diffusion (extracellular to periplasm), no gene assigned.
- Sn-Glycero-3-phospho-1-inositol [extracellular space] <-> Sn-Glycero-3-phospho-1-inositol [periplasm]. Glycero-3-phospho-1-inositol transport via diffusion (extracellular to periplasm), no gene assigned.
- Glycerophosphoserine [extracellular space] <-> Glycerophosphoserine [periplasm]. Glycerophosphserine transport via diffusion (extracellular to periplasm), no gene assigned.
- D-Glucose [extracellular space] <-> D-Glucose [periplasm]. Glucose transport via diffusion (extracellular to periplasm), encoded by WP_011665066.1.
- D-Glucuronate [extracellular space] <-> D-Glucuronate [periplasm]. D-glucuronat transport via diffusion (extracellular to periplasm), encoded by WP_011666268.1.
- Glycerol 2-phosphate [extracellular space] <-> Glycerol 2-phosphate [periplasm]. Glycerol-2-phosphate transport via diffusion (extracellular to periplasm), no gene assigned.
- Glycerol [extracellular space] <-> Glycerol [periplasm]. Glycerol transport via diffusion (extracellular to periplasm), encoded by WP_011665066.1 or WP_011666268.1.
- Glycine [extracellular space] <-> Glycine [periplasm]. Glycine transport via diffusion (extracellular to periplasm), no gene assigned.
- GMP [extracellular space] <-> GMP [periplasm]. GMP transport via diffusion (extracellular to periplasm), no gene assigned.
- H2O [extracellular space] <-> H2O [periplasm]. H2O transport via diffusion (extracellular to periplasm), encoded by WP_011662354.1 or WP_011666076.1 or WP_011666268.1 (can also be spontaneous).
- H2 [extracellular space] <-> H2 [periplasm]. Hydrogen transport via diffusion (extracellular to periplasm), encoded by WP_011666268.1.
- L-Histidine [extracellular space] <-> L-Histidine [periplasm]. L-histidine transport via diffusion (extracellular to periplasm), no gene assigned.
- H+ [extracellular space] <-> H+ [periplasm]. Proton transport via diffusion (extracellular to periplasm), encoded by WP_011666268.1.
- Hypoxanthine [extracellular space] <-> Hypoxanthine [periplasm]. Hypoxanthine transport via diffusion (extracellular to periplasm), encoded by WP_011666268.1.
- L-Isoleucine [extracellular space] <-> L-Isoleucine [periplasm]. L-isoleucine transport via diffusion (extracellular to periplasm), encoded by WP_011666268.1.
- IMP [extracellular space] <-> IMP [periplasm]. IMP transport via diffusion (extracellular to periplasm), no gene assigned.
- Isethionic acid [extracellular space] <-> Isethionic acid [periplasm]. Isethionate transport via diffusion (extracellular to periplasm), encoded by WP_011666268.1.
- Potassium [extracellular space] <-> Potassium [periplasm]. Potassium transport via diffusion (extracellular to periplasm), encoded by WP_011666268.1.
- L-Leucine [extracellular space] <-> L-Leucine [periplasm]. L-leucine transport via diffusion (extracellular to periplasm), encoded by WP_011666268.1.
- L-Lysine [extracellular space] <-> L-Lysine [periplasm]. L-lysine transport via diffusion (extracellular to periplasm), encoded by WP_011666268.1.
- Methanol [extracellular space] <-> Methanol [periplasm]. Methanol transport via diffusion (extracellular to periplasm), encoded by WP_011666268.1.
- L-Methionine [extracellular space] <-> L-Methionine [periplasm]. L-methionine transport via diffusion (extracellular to periplasm), no gene assigned.
- Magnesium [extracellular space] <-> Magnesium [periplasm]. Magnesium (Mg+2) transport via diffusion (extracellular to periplasm), encoded by WP_011666268.1.
- Mn2+ [extracellular space] <-> Mn2+ [periplasm]. Manganese (Mn+2) transport via diffusion (extracellular to periplasm), encoded by WP_011666268.1.
- Molybdate [extracellular space] <-> Molybdate [periplasm]. Molybdate transport via diffusion (extracellular to periplasm), encoded by WP_011666268.1.
- Methanesulfonate [extracellular space] <-> Methanesulfonate [periplasm]. Methanesulfonate transport via diffusion (extracellular to periplasm), encoded by WP_011666268.1.
- Sodium [extracellular space] <-> Sodium [periplasm]. Sodium transport via diffusion (extracellular to periplasm), encoded by WP_011666268.1.
- Ammonium [extracellular space] <-> Ammonium [periplasm]. Ammonia transport via diffusion (extracellular to periplasm), encoded by WP_011666268.1 (can also be spontaneous).
- Nickel [extracellular space] <-> Nickel [periplasm]. Nickel transport via diffusion (extracellular to periplasm), encoded by WP_011666268.1.
- Nitrite [extracellular space] <-> Nitrite [periplasm]. Nitrite transport via diffusion (extracellular to periplasm), encoded by WP_011666268.1.
- Nitrate [extracellular space] <-> Nitrate [periplasm]. Nitrate transport via diffusion (extracellular to periplasm), encoded by WP_011666268.1.
- Octanoate (n-C8:0) [extracellular space] <-> Octanoate (n-C8:0) [periplasm]. Octanoate transport via diffusion (extracellular to periplasm), no gene assigned.
- Phosphate [extracellular space] <-> Phosphate [periplasm]. Phosphate transport via diffusion (extracellular to periplasm), encoded by WP_011666268.1.
- Propionate (n-C3:0) [extracellular space] <-> Propionate (n-C3:0) [periplasm]. Propionate transport via diffusion, encoded by WP_011666268.1.
- Pyruvate [extracellular space] <-> Pyruvate [periplasm]. Pyruvate transport via diffusion (extracellular to periplasm), encoded by WP_011666268.1.
- Sulfite [extracellular space] <-> Sulfite [periplasm]. Sulfite transport via diffusion (extracellular to periplasm), encoded by WP_011666268.1.
- Sulfate [extracellular space] <-> Sulfate [periplasm]. Sulfate transport via diffusion (extracellular to periplasm), encoded by WP_011666268.1.
- Succinate [extracellular space] <-> Succinate [periplasm]. Succinate transport via diffusion (extracellular to periplasm), no gene assigned.
- Sulfoacetate [extracellular space] <-> Sulfoacetate [periplasm]. Sulfoaceate transport via diffusion (extracellular to periplasm), encoded by WP_011666268.1.
- D-tartrate [extracellular space] <-> D-tartrate [periplasm]. D-tartrate transport via diffusion (extracellular to periplasm), no gene assigned.
- Taurine [extracellular space] <-> Taurine [periplasm]. Taurine transport via diffusion (extracellular to periplasm), encoded by WP_011666268.1.
- Thymidine [extracellular space] <-> Thymidine [periplasm]. Thymidine transport via diffusion (extracellular to periplasm), no gene assigned.
- Thiosulfate [extracellular space] <-> Thiosulfate [periplasm]. Thiosulfate transport via diffusion (extracellular to periplasm), encoded by WP_011666268.1.
- UMP [extracellular space] <-> UMP [periplasm]. UMP transport via diffusion (extracellular to periplasm), no gene assigned.
- Urea [extracellular space] <-> Urea [periplasm]. Urea transport via diffusion (extracellular to periplasm), no gene assigned.
- L-Valine [extracellular space] <-> L-Valine [periplasm]. L-valine transport via diffusion (extracellular to periplasm), encoded by WP_011666268.1.
- Xanthosine 5'-phosphate [extracellular space] <-> Xanthosine 5'-phosphate [periplasm]. XMP transport via diffusion (extracellular to periplasm), no gene assigned.
- Zinc [extracellular space] <-> Zinc [periplasm]. Zinc (Zn+2) transport via diffusion (extracellular to periplasm), encoded by WP_011666268.1.

Subsystem: Transport, Outer Membrane Porin